One subsystem of Azotobacter vinelandii DJ (jmcamza/biotech-strains-gems), a genome-scale metabolic model of Azotobacter vinelandii DJ: 12 reactions and 13 genes.
The model file names no subsystems; reactions are grouped by the subsystem or pathway that their identifiers have in BiGG, VMH, KEGG or MetaCyc, so a group may be only a fragment of its pathway.

1. Aspartate-semialdehyde dehydrogenase, EC 1.2.1.11
   L-Aspartate 4-semialdehyde + NADP+ + Phosphate <-> 4-Phospho-L-aspartate + H+ + NADPH  (cytosol)
   Genes: ACZ5DL_RS07615 [WP_012701953_1]

2. Aspartate kinase, EC 2.7.2.4
   L-Aspartate + ATP <-> 4-Phospho-L-aspartate + ADP  (cytosol)
   Genes: ACZ5DL_RS07490 [WP_012701974_1]

3. Dihydrodipicolinate synthase
   L-Aspartate 4-semialdehyde + Pyruvate -> 2,3-Dihydrodipicolinate + H+ + 2 H2O  (cytosol)
   Genes: dapA [WP_041807320_1]

4. Dihydrodipicolinate reductase (NADPH), EC 1.3.1.26
   2,3-Dihydrodipicolinate + H+ + NADPH -> NADP+ + 2,3,4,5-Tetrahydrodipicolinate  (cytosol)
   Genes: dapB [WP_012702785_1]

5. Tetrahydrodipicolinate succinylase, EC 2.3.1.117
   H2O + Succinyl-CoA + 2,3,4,5-Tetrahydrodipicolinate -> CoA + N-Succinyl-2-L-amino-6-oxoheptanedioate  (cytosol)
   Genes: dapD [WP_012702424_1]

6. Succinyldiaminopimelate transaminase, EC 2.6.1.17
   2-Oxoglutarate + N-Succinyl-LL-2,6-diaminoheptanedioate <-> L-Glutamate + N-Succinyl-2-L-amino-6-oxoheptanedioate  (cytosol)
   Genes: dapC [WP_012702417_1]

7. Homoserine kinase, EC 2.7.1.39
   ATP + L-Homoserine -> ADP + H+ + O-Phospho-L-homoserine  (cytosol)
   Genes: ACZ5DL_RS23290 [WP_012698760_1]

8. Threonine synthase, EC 4.2.3.1
   H2O + O-Phospho-L-homoserine -> Phosphate + L-Threonine  (cytosol)
   Genes: thrC [WP_012702462_1]

9. Succinyl-diaminopimelate desuccinylase, EC 3.5.1.18
   H2O + N-Succinyl-LL-2,6-diaminoheptanedioate -> LL-2,6-Diaminoheptanedioate + Succinate  (cytosol)
   Genes: dapE [WP_041807375_1]

10. Diaminopimelate epimerase, EC 5.1.1.7
   LL-2,6-Diaminoheptanedioate <-> Meso-2,6-Diaminoheptanedioate  (cytosol)
   Genes: dapF [WP_012703237_1]

11. Diaminopimelate decarboxylase, EC 4.1.1.20
   Meso-2,6-Diaminoheptanedioate + H+ -> CO2 + L-Lysine  (cytosol)
   Genes: ACZ5DL_RS19290 [WP_012699594_1] or lysA [WP_012703236_1]

12. Lysine decarboxylase, EC 4.1.1.18
   H+ + L-Lysine -> 1,5-Diaminopentane + CO2  (cytosol)
   Genes: ACZ5DL_RS09830 [WP_012701511_1]

Genes: ACZ5DL_RS07615, ACZ5DL_RS07490, ACZ5DL_RS19290, lysA, dapF, dapB, dapA, ACZ5DL_RS23290, ACZ5DL_RS09830, dapE, dapC, dapD, thrC

Subsystem: Threonine and Lysine Metabolism